A KEGG organism pathway
Organism: Ornithobacterium rhinotracheale ORT-UMN 88 (Prokaryotes > Bacteria > Bacteroidota > Ornithobacterium)
Projected from a reference pathway through KEGG orthologs, so not all of it need apply to this organism.

Reaction sequence 1 (genes listed for only part of it):
(1) L-Aspartate => 4-Phospho-L-aspartate. ATP + L-Aspartate <=> ADP + 4-Phospho-L-aspartate (R00480, EC 2.7.2.4). Catalysed by aspartate kinase: Q785_05390.
(2) 4-Phospho-L-aspartate => L-Aspartate 4-semialdehyde. L-Aspartate 4-semialdehyde + Orthophosphate + NADP+ <=> 4-Phospho-L-aspartate + NADPH + H+ (R02291, EC 1.2.1.11). Catalysed by aspartate-semialdehyde dehydrogenase: Q785_07850.
(3) L-Aspartate 4-semialdehyde => (2S,4S)-4-Hydroxy-2,3,4,5-tetrahydrodipicolinate. L-Aspartate 4-semialdehyde + Pyruvate <=> (2S,4S)-4-Hydroxy-2,3,4,5-tetrahydrodipicolinate + H2O (R10147, EC 4.3.3.7). Catalysed by 4-hydroxy-tetrahydrodipicolinate synthase: Q785_01625.
(4) (2S,4S)-4-Hydroxy-2,3,4,5-tetrahydrodipicolinate => 2,3,4,5-Tetrahydrodipicolinate. 2,3,4,5-Tetrahydrodipicolinate + NAD+ + H2O <=> (2S,4S)-4-Hydroxy-2,3,4,5-tetrahydrodipicolinate + NADH + H+ (R04198, EC 1.17.1.8). Catalysed by 4-hydroxy-tetrahydrodipicolinate reductase: Q785_00235. Alternatively: 2,3,4,5-Tetrahydrodipicolinate + NADP+ + H2O <=> (2S,4S)-4-Hydroxy-2,3,4,5-tetrahydrodipicolinate + NADPH + H+ (R04199, EC 1.17.1.8). Catalysed by 4-hydroxy-tetrahydrodipicolinate reductase: Q785_00235.
(5) 2,3,4,5-Tetrahydrodipicolinate => N-Succinyl-2-L-amino-6-oxoheptanedioate. Succinyl-CoA + 2,3,4,5-Tetrahydrodipicolinate + H2O <=> CoA + N-Succinyl-2-L-amino-6-oxoheptanedioate (R04365, EC 2.3.1.117). Catalysed by 2,3,4,5-tetrahydropyridine-2,6-dicarboxylate N-succinyltransferase: Q785_01280.
(6) N-Succinyl-2-L-amino-6-oxoheptanedioate <=> N-Succinyl-LL-2,6-diaminoheptanedioate. N-Succinyl-LL-2,6-diaminoheptanedioate + 2-Oxoglutarate <=> N-Succinyl-2-L-amino-6-oxoheptanedioate + L-Glutamate (R04475, EC 2.6.1.17). Catalysed by acetylornithine/N-succinyldiaminopimelate aminotransferase: Q785_00075.
(7) N-Succinyl-LL-2,6-diaminoheptanedioate => LL-2,6-Diaminoheptanedioate. Reaction R02734. No gene is listed for this step.
(8) LL-2,6-Diaminoheptanedioate <=> meso-2,6-Diaminoheptanedioate (R02735, EC 5.1.1.7). Catalysed by diaminopimelate epimerase: Q785_01300.
(9) meso-2,6-Diaminoheptanedioate => L-Lysine. meso-2,6-Diaminoheptanedioate <=> L-Lysine + CO2 (R00451, EC 4.1.1.20). Catalysed by diaminopimelate decarboxylase: Q785_00635.

Further reactions:
* meso-2,6-Diaminoheptanedioate => UDP-N-acetylmuramoyl-L-alanyl-gamma-D-glutamyl-meso-2,6-diaminopimelate. ATP + UDP-N-acetylmuramoyl-L-alanyl-D-glutamate + meso-2,6-Diaminoheptanedioate <=> ADP + Orthophosphate + UDP-N-acetylmuramoyl-L-alanyl-gamma-D-glutamyl-meso-2,6-diaminopimelate (R02788, EC 6.3.2.13). Catalysed by UDP-N-acetylmuramoyl-L-alanyl-D-glutamate--2,6-diaminopimelate ligase: Q785_06840.
* UDP-N-acetylmuramoyl-L-alanyl-gamma-D-glutamyl-meso-2,6-diaminopimelate => UDP-N-acetylmuramoyl-L-alanyl-D-glutamyl-6-carboxy-L-lysyl-D-alanyl-D-alanine. ATP + UDP-N-acetylmuramoyl-L-alanyl-gamma-D-glutamyl-meso-2,6-diaminopimelate + D-Alanyl-D-alanine <=> ADP + Orthophosphate + UDP-N-acetylmuramoyl-L-alanyl-D-glutamyl-6-carboxy-L-lysyl-D-alanyl-D-alanine (R04617, EC 6.3.2.10). Catalysed by UDP-N-acetylmuramoyl-tripeptide--D-alanyl-D-alanine ligase: Q785_09245.

Name of this pathway: Lysine biosynthesis - Ornithobacterium rhinotracheale ORT-UMN 88
KEGG pathway ori00300
Class: Metabolism > Amino acid metabolism
